One subsystem of Coproplasma_stercorigallinarum_corn_gapFilled_adapted (ParkinsonLab/Chicken_microbiome), a genome-scale metabolic model of an organism or community that the file does not name: 4 reactions and 1 gene.

- D-fructose-1,6-bisphosphate <-> Glyceraldehyde3-phosphate + Glycerone-phosphate in the cytosol. D-fructose-1,6-bisphosphate D-glyceraldehyde-3-phosphate-lyase (glycerone-phosphate-forming) (EC 4.1.2.13, 4.1.2.7), encoded by k141_1305_566_1429.
- Sedoheptulose 1,7-bisphosphate <-> D-Erythrose4-phosphate + Glycerone-phosphate in the cytosol. Sedoheptulose 1,7-bisphosphate D-glyceraldehyde-3-phosphate-lyase (EC 4.1.2.13, 4.1.2.7), encoded by k141_1305_566_1429.
- D-fructose-1-phosphate <-> D-Glyceraldehyde + Glycerone-phosphate in the cytosol. D-Fructose 1-phosphate D-glyceraldehyde-3-phosphate-lyase (EC 4.1.2.13, 4.1.2.7), encoded by k141_1305_566_1429.
- 1,6-di-O-phosphonato-beta-D-fructofuranose <-> Glyceraldehyde3-phosphate + Glycerone-phosphate in the cytosol. beta-D-fructose-1,6-bisphosphate D-glyceraldehyde-3-phosphate-lyase (glycerone-phosphate-forming) (EC 4.1.2.13, 4.1.2.7), encoded by k141_1305_566_1429.

Subsystem: sedoheptulose bisphosphate bypass